One subsystem of 49688 (SBRG/Pseudomonas_putida_GEMs), a genome-scale metabolic model of an organism or community that the file does not name: 5 reactions and 5 genes.
The model file names no subsystems; reactions are grouped by the subsystem or pathway that their identifiers have in BiGG, VMH, KEGG or MetaCyc, so a group may be only a fragment of its pathway.

1. selenate adenylyltransferase, EC 2.7.7.4
   ATP + H+ + Selenate -> Adenylylselenate + Diphosphate  (cytosol)
   Genes: PP_1303 and PP_1304

2. adenylyl selenate kinase, EC 2.7.1.25
   Adenylylselenate + ATP -> 3'-Phosphoadenylylselenate + ADP + H+  (cytosol)
   Genes: PP_1303 and PP_1304

3. selenomethionine adenosyltransferase, EC 2.5.1.6
   ATP + H2O + Selenomethionine -> Phosphate + Diphosphate + Se-Adenosylselenomethionine  (cytosol)
   Genes: PP_4967

4. Selenophosphate synthase, EC 2.7.9.3
   ATP + H2O + Selenide -> AMP + Phosphate + Selenophosphate  (cytosol)
   Genes: selD

5. Selenide, water dikinase, EC 2.7.9.3
   ATP + H2O + Selenide -> AMP + 2 H+ + Phosphate + Selenophosphate  (mitochondrion)
   Genes: 12633_00881

Genes: PP_1303, PP_1304, PP_4967, selD, 12633_00881

Subsystem: Selenoamino acid metabolism